RNA polymerase - Sphingopyxis sp. OPL5
KEGG pathway spog03020
Organism: Sphingopyxis sp. OPL5 (Prokaryotes > Bacteria > Alphaproteobacteria > Sphingopyxis)
Projected from a reference pathway through KEGG orthologs, so not all of it need apply to this organism.
Only part of this genome's gene assignments is listed here.
Class: Genetic Information Processing > Transcription

## Genes
rpoB (EEB18_017575): DNA-directed RNA polymerase subunit beta [K03043; EC 2.7.7.6]
rpoC (EEB18_017580): DNA-directed RNA polymerase subunit beta' [K03046; EC 2.7.7.6]
